# Degradation of aromatic compounds - Tenericutes bacterium MZ-XQ
KEGG pathway tbz01220
Organism: Tenericutes bacterium MZ-XQ (Prokaryotes > Bacteria > Mycoplasmatota > unclassified Tenericutes)
Derived from the reference map by orthology, which does not show that the pathway is active here.
Class: Pathway map

Microorganisms are known to be capable of degrading diverse chemical substances including man-made chemicals in the environment that are mostly aromatic compounds. This diagram illustrates combination patterns of reaction modules for biodegradation of aromatic compounds, consisting of three main types of ring dihydroxylation modules, followed by meta- or ortho-cleavage modules, together with an optional preprocessing module for converting methyl group to carboxyl group on the aromatic ring.

Reactions:
* Catechol => 2-Hydroxymuconate semialdehyde. Catechol + Oxygen <=> 2-Hydroxymuconate semialdehyde (R00816, EC 1.13.11.2). Catalysed by catechol 2,3-dioxygenase: BK011_01465.
* Acetaldehyde => Acetyl-CoA. Acetaldehyde + CoA + NAD+ <=> Acetyl-CoA + NADH + H+ (R00228, EC 1.2.1.10). Catalysed by acetaldehyde dehydrogenase / alcohol dehydrogenase: BK011_05395.
* 4-Methylcatechol => 2-Hydroxy-5-methyl-cis,cis-muconic semialdehyde. 4-Methylcatechol + Oxygen <=> 2-Hydroxy-5-methyl-cis,cis-muconic semialdehyde (R05295, EC 1.13.11.2). Catalysed by catechol 2,3-dioxygenase: BK011_01465.
* 2,3-Dihydroxytoluene => 2-Hydroxy-6-keto-2,4-heptadienoate. 2,3-Dihydroxytoluene + Oxygen <=> 2-Hydroxy-6-keto-2,4-heptadienoate (R04089, EC 1.13.11.2). Catalysed by catechol 2,3-dioxygenase: BK011_01465.
* 3-Vinylcatechol => 2-Hydroxy-6-oxoocta-2,4,7-trienoate. 3-Vinylcatechol + Oxygen <=> 2-Hydroxy-6-oxoocta-2,4,7-trienoate (R05404, EC 1.13.11.2). Catalysed by catechol 2,3-dioxygenase: BK011_01465.
* 1-Hydroxymethylnaphthalene => 1-Naphthaldehyde. 1-Hydroxymethylnaphthalene + NAD+ <=> 1-Naphthaldehyde + NADH + H+ (R06917, EC 1.1.1.1). Catalysed by acetaldehyde dehydrogenase / alcohol dehydrogenase: BK011_05395.
* (2-Naphthyl)methanol => 2-Naphthaldehyde. (2-Naphthyl)methanol + NAD+ <=> 2-Naphthaldehyde + NADH + H+ (R06927, EC 1.1.1.1). Catalysed by acetaldehyde dehydrogenase / alcohol dehydrogenase: BK011_05395.
